One subsystem of 1648923.37 (emmamglass/ProbioticsAndWomensHealth), a genome-scale metabolic model of Bacillus paralicheniformis: 20 reactions and 30 genes.
The model file names no subsystems; reactions are grouped by the subsystem or pathway that their identifiers have in BiGG, VMH, KEGG or MetaCyc, so a group may be only a fragment of its pathway.
Identifiers like blh:BaLi_c35770 are KEGG genes, often of other species, which seem to stand in for this genome's matching genes.

1. D-Altronate Hydro-Lyase (2-Dehydro-3-Deoxy-D-Gluconate-Forming), EC 4.2.1.7
   D-Altronate => 2-keto-3-deoxygluconate + H2O  (cytosol)
   Genes: blh:BaLi_c35770

2. 2-Dehydro-3-deoxy-D-gluconate:NAD+ 5-oxidoreductase, EC 1.1.1.125, 1.1.1.127
   NAD + 2-keto-3-deoxygluconate <=> 2,5-Diketo-3-deoxy-D-gluconate + NADH + H+  (cytosol)
   Genes: blh:BaLi_c38420 or ssif:AL483_12155

3. 5-Dehydro-4-deoxy-D-glucuronate ketol-isomerase, EC 5.3.1.17
   5-Dehydro-4-deoxy-D-glucuronate <=> 2,5-Diketo-3-deoxy-D-gluconate  (cytosol)
   Genes: blh:BaLi_c38410

4. D-glucuronate aldose-ketose-isomerase, EC 5.3.1.12
   beta-D-Glucuronic acid <=> D-Fructuronate  (cytosol)
   Genes: blh:BaLi_c35810

5. D-Galacturonate aldose-ketose-isomerase, EC 5.3.1.12
   galacturonate <=> D-Tagaturonate  (cytosol)
   Genes: blh:BaLi_c35810

6. D-Altronate:NAD+ 3-oxidoreductase, EC 1.1.1.58
   NAD + D-Altronate <=> NADH + H+ + D-Tagaturonate  (cytosol)
   Genes: sbu:SpiBuddy_3010 or blh:BaLi_c35780

7. L-Arabinose aldose-ketose-isomerase, EC 5.3.1.4
   alpha-L-Arabinose <=> L-Ribulose  (cytosol)
   Genes: blh:BaLi_c31090 or blh:BaLi_c21290

8. ATP:L-ribulose 5-phosphotransferase, EC 2.7.1.16
   ATP + L-Ribulose <=> L-ribulose-5-phosphate + ADP + H+  (cytosol)
   Genes: blh:BaLi_c31080 or lpl:lp_3556

9. L-ribulose-5-phosphate 4-epimerase, EC 5.1.3.4
   L-ribulose-5-phosphate <=> D-Xylulose5-phosphate  (cytosol)
   Genes: blh:BaLi_c31070 or blh:BaLi_c21280

10. Xylulokinase, EC 2.7.1.17
   ATP + D-Lyxulose <=> ADP + H+ + D-Xylulose5-phosphate  (cytosol)
   Genes: blh:BaLi_c40590

11. 2,5-dioxopentanoate:NADP+ 5-oxidoreductase, EC 1.2.1.26, 1.2.1.3
   2,5-Dioxopentanoate + H2O + NADP <=> NADPH + 2-Oxoglutarate + 2 H+  (cytosol)
   Genes: blh:BaLi_c23350 or htu:Htur_4209 or blh:BaLi_c40250

12. D-xylose aldose-ketose-isomerase, EC 5.3.1.5
   alpha-D-Xylose <=> D-Lyxulose  (cytosol)
   Genes: blh:BaLi_c40600

13. 2,3-cis-polyol(DPN) dehydrogenase (C3-5), EC 1.1.1.9
   Xylitol + NAD <=> NADH + H+ + D-Lyxulose  (cytosol)
   Genes: meku:HUW50_20530 or lpil:LIP_2200

14. D-Lyxose aldose-ketose-isomerase, EC 5.3.1.15
   D-Lyxulose <=> alpha-D-Lyxose  (cytosol)
   Genes: blh:BaLi_c05310

15. 2-Dehydro-3-Deoxy-D-Pentonate Glycolaldehyde-Lyase (Pyruvate-Forming), EC 4.1.2.28
   2-Dehydro-3-deoxy-D-xylonate <=> Glycolaldehyde + Pyruvate  (cytosol)
   Genes: lrs:PX52LOC_00995

16. L-Lyxose Aldose-Ketose-Isomerase, EC 5.3.1.-
   L-Lyxulose <=> L-Lyxose  (cytosol)
   Genes: blh:BaLi_c36230

17. Atp:L-Xylulose 1-Phosphotransferase, EC 2.7.1.5
   ATP + L-Lyxulose <=> L-Xylulose 1-phosphate + ADP + H+  (cytosol)
   Genes: blh:BaLi_c36220

18. GALU, EC 2.7.7.9
   UTP + Glucose-1-phosphate <=> PPi + UDP-glucose  (cytosol)
   Genes: bsu:BSU35670 or blh:BaLi_c14170 or bst:GYO_3923 or bamp:B938_16850

19. ATP:D-ribulose 5-phosphotransferase, EC 2.7.1.16
   alpha-D-Ribulose + ATP <=> ADP + H+ + D-Ribulose5-phosphate  (cytosol)
   Genes: blh:BaLi_c31080 or lpl:lp_3556

20. D-mannonate hydro-lyase, EC 4.2.1.8
   D-Mannonate => H2O + 2-keto-3-deoxygluconate  (cytosol)
   Genes: blh:BaLi_c14970 or blh:BaLi_c21820

Genes: blh:BaLi_c35770, blh:BaLi_c35810, sbu:SpiBuddy_3010, blh:BaLi_c35780, blh:BaLi_c31090, blh:BaLi_c21290, blh:BaLi_c23350, htu:Htur_4209, blh:BaLi_c40250, blh:BaLi_c40600, lrs:PX52LOC_00995, blh:BaLi_c38410, blh:BaLi_c38420, ssif:AL483_12155, blh:BaLi_c36230, blh:BaLi_c36220, blh:BaLi_c31070, blh:BaLi_c21280, meku:HUW50_20530, lpil:LIP_2200, bsu:BSU35670, blh:BaLi_c14170, bst:GYO_3923, bamp:B938_16850, blh:BaLi_c31080, lpl:lp_3556, blh:BaLi_c40590, blh:BaLi_c14970, blh:BaLi_c21820, blh:BaLi_c05310

Subsystem: Pentose and glucuronate interconversions